Glycolysis / Gluconeogenesis in Xanthomonas massiliensis SN8
Subsystem of EMBL GEMs Xanthomonas massiliensis SN8, a genome-scale metabolic model of Xanthomonas massiliensis SN8. It holds 16 reactions and 19 genes.
The model file names no subsystems; reactions are grouped by the subsystem or pathway that their identifiers have in BiGG, VMH, KEGG or MetaCyc, so a group may be only a fragment of its pathway.

- D-Glycerate 2-phosphate ⇌ H2O + Phosphoenolpyruvate in the cytosol. Enolase (EC 4.2.1.11), encoded by WP_066095620.1.
- ADP + H+ + Phosphoenolpyruvate → ATP + Pyruvate in the cytosol. Pyruvate kinase (EC 2.7.1.40), encoded by WP_066094328.1 or WP_078059752.1.
- CoA + NAD+ + Pyruvate → Acetyl-CoA + CO2 + NADH in the cytosol. Pyruvate dehydrogenase (EC 2.3.1.12), encoded by WP_066091588.1 and WP_066093469.1 and WP_066096402.1.
- ATP + H2O + Pyruvate → AMP + 2 H+ + Phosphoenolpyruvate + Phosphate in the cytosol. Phosphoenolpyruvate synthase (EC 2.7.9.2), encoded by WP_066095320.1.
- D-Fructose 1,6-bisphosphate ⇌ Dihydroxyacetone phosphate + Glyceraldehyde 3-phosphate in the cytosol. Fructose-bisphosphate aldolase (EC 4.1.2.13), no gene assigned.
- Dihydroxyacetone phosphate ⇌ Glyceraldehyde 3-phosphate in the cytosol. Triose-phosphate isomerase (EC 5.3.1.1), encoded by WP_066096685.1.
- D-Fructose 6-phosphate ⇌ Dihydroxyacetone + Glyceraldehyde 3-phosphate in the cytosol. Fructose 6-phosphate aldolase (EC 4.1.2), no gene assigned.
- Glyceraldehyde 3-phosphate + NAD+ + Phosphate ⇌ 3-Phospho-D-glyceroyl phosphate + H+ + NADH in the cytosol. Glyceraldehyde-3-phosphate dehydrogenase (EC 1.2.1.59), encoded by WP_066094319.1.
- 3-Phospho-D-glycerate + ATP ⇌ 3-Phospho-D-glyceroyl phosphate + ADP in the cytosol. Phosphoglycerate kinase (EC 2.7.2.3), encoded by WP_066094322.1.
- D-Fructose 1,6-bisphosphate + H2O → D-Fructose 6-phosphate + Phosphate in the cytosol. Fructose-bisphosphatase (EC 3.1.3.11), encoded by WP_066098688.1.
- D-Glucose 6-phosphate ⇌ D-Fructose 6-phosphate in the cytosol. Glucose-6-phosphate isomerase (EC 5.3.1.9), encoded by WP_066095735.1.
- ATP + D-Glucose → ADP + D-Glucose 6-phosphate + H+ in the cytosol. Hexokinase (D-glucose:ATP) (EC 2.7.1.2), encoded by WP_066093920.1 or WP_066096170.1 or WP_066097217.1.
- D-Glycerate 2-phosphate ⇌ 3-Phospho-D-glycerate in the cytosol. Phosphoglycerate mutase (EC 5.4.2.12), encoded by WP_066093006.1 or WP_066094611.1 or WP_066097572.1.
- Glycogen + Phosphate → D-Glucose 1-phosphate in the cytosol. Glycogen phosphorylase, no gene assigned.
- ATP + D-Glucose 1-phosphate + H+ → ADPglucose + Diphosphate in the cytosol. Glucose-1-phosphate adenylyltransferase (EC 2.7.7.27), encoded by WP_066096075.1.
- ADPglucose → ADP + Glycogen + H+ in the cytosol. Glycogen synthase (ADPGlc) (EC 2.4.1.21), no gene assigned.

Genes: WP_066095620.1, WP_066098688.1, WP_066094319.1, WP_066096075.1, WP_066093920.1, WP_066096170.1, WP_066097217.1, WP_066091588.1, WP_066093469.1, WP_066096402.1, WP_066095735.1, WP_066094322.1, WP_066093006.1, WP_066094611.1, WP_066097572.1, WP_066095320.1, WP_066094328.1, WP_078059752.1, WP_066096685.1